Aflatoxin biosynthesis in Chlamydia trachomatis IU888
Subsystem of Path2Models BMID000000142165, a genome-scale metabolic model of Chlamydia trachomatis IU888. It holds 1 reaction and 4 genes.
The model assigns no subsystems; reactions are grouped by the KEGG pathway of their KEGG reaction, so a group may be only a fragment of its pathway. Arrows are two-way because the pipeline did not curate directions.

1. Acetyl-CoA:carbon-dioxide ligase (ADP-forming), EC 6.4.1.2
   H(+) + malonyl-CoA(5-) + ADP + phosphate ⇌ acetyl-CoA(4-) + ATP + bicarbonate  (intracellular)
   Genes: BN442_1241 or BN442_1251 or BN442_2651 or BN442_2931
   KEGG R00742

Genes: BN442_1241, BN442_1251, BN442_2651, BN442_2931